AGORA2 Acinetobacter baumannii WM99c: CoA synthesis
Organism: Acinetobacter baumannii WM99c
11 reactions and 8 genes.

1. acyl-carrier protein synthase, EC 2.7.8.7
   apoprotein + CoA -> acyl carrier protein + H+ + adenosine 3,5-bismonophosphate(4-)  (cytosol)

2. 3-methyl-2-oxobutanoate hydroxymethyltransferase, EC 2.1.2.11
   3-methyl-2-oxobutanoate + H2O + 5,10-Methylenetetrahydrofolate -> 2-Dehydropantoate + 5,6,7,8-Tetrahydrofolate  (cytosol)
   Genes: 945555.3.1359.peg

3. 2 dehydropantoate 2 reductase, EC 1.1.1.169
   2-Dehydropantoate + H+ + NADPH <-> NADP+ + (R)-Pantoate  (cytosol)
   Genes: ABWM_RS0106880

4. pantothenate synthase, EC 6.3.2.1
   beta-alanine + ATP + (R)-Pantoate -> AMP + H+ + (R)-Pantothenate + Diphosphate  (cytosol)
   Genes: 945555.3.1360.peg

5. Pantothenate Kinase, EC 2.7.1.33
   ATP + (R)-Pantothenate -> D-4-Phosphopantothenate + ADP + H+  (cytosol)
   Genes: 945555.3.164_9.peg

6. Phosphopantothenate-Cysteine Ligase, EC 6.3.2.-, 6.3.2.5
   D-4-Phosphopantothenate + ATP + L-cysteine -> N-((R)-4-Phosphopantothenoyl)-L-cysteine + AMP + H+ + Diphosphate  (cytosol)
   Genes: ABWM_RS0105405

7. Phosphopantothenoylcysteine Decarboxylase, EC 4.1.1.36
   N-((R)-4-Phosphopantothenoyl)-L-cysteine + H+ -> CO2 + Pantetheine 4-phosphate  (cytosol)
   Genes: 945555.3.1038.peg

8. Phosphopantetheine Adenylyltransferase (Ec 2.7.7.3)
   ATP + H+ + Pantetheine 4-phosphate -> Dephospho-CoA + Diphosphate  (cytosol)
   Genes: 945555.3.3514_15.peg

9. Dephospho Coenzyme A Kinase, EC 2.7.1.24
   ATP + Dephospho-CoA -> ADP + CoA + H+  (cytosol)
   Genes: 945555.3.1700_12.peg

10. ATP:Pantothenate 4-Phosphotransferase, EC 2.7.1.33
   ATP + pantetheine <-> ADP + H+ + Pantetheine 4-phosphate  (cytosol)
   Genes: 945555.3.164_9.peg

11. (R)-4-Phosphopantothenate:L-Cysteine Ligase Ec:6.3.2.5
   D-4-Phosphopantothenate + CTP + L-cysteine -> N-((R)-4-Phosphopantothenoyl)-L-cysteine + CMP + H+ + Diphosphate  (cytosol)
   Genes: 945555.3.1038.peg

Genes: 945555.3.1700_12.peg, ABWM_RS0106880, 945555.3.1359.peg, 945555.3.1360.peg, 945555.3.164_9.peg, 945555.3.1038.peg, ABWM_RS0105405, 945555.3.3514_15.peg